A KEGG organism pathway
Organism: Bacillus pumilus SH-B9 (Prokaryotes > Bacteria > Bacilli > Bacillus)
The steps and any description are KEGG's general ones. This genome's genes are matched to them by orthology.

Reactions:
  Phosphatidate => CDP-diacylglycerol. CTP + Phosphatidate <=> Diphosphate + CDP-diacylglycerol (R01799, EC 2.7.7.41). Catalysed by phosphatidate cytidylyltransferase: UP12_08065.
  1,2-Diacyl-sn-glycerol => Phosphatidate. ATP + 1,2-Diacyl-sn-glycerol <=> ADP + Phosphatidate (R02240, EC 2.7.1.107). Catalysed by diacylglycerol kinase (ATP): UP12_03605.
  sn-Glycero-3-phosphocholine => sn-Glycerol 3-phosphate + Choline. sn-Glycero-3-phosphocholine + H2O <=> Choline + sn-Glycerol 3-phosphate (R01030, EC 3.1.4.46). Catalysed by glycerophosphoryl diester phosphodiesterase: UP12_01225, UP12_10925.
  sn-Glycerol 3-phosphate <=> Glycerone phosphate. sn-Glycerol 3-phosphate + NAD+ <=> Glycerone phosphate + NADH + H+ (R00842, EC 1.1.1.94). Catalysed by glycerol-3-phosphate dehydrogenase (NAD(P)+): gpsA (UP12_10255).
  1-Acyl-sn-glycerol 3-phosphate => Phosphatidate. Phosphatidate + CoA <=> 1-Acyl-sn-glycerol 3-phosphate + Acyl-CoA (R02241, EC 2.3.1.51). Catalysed by 1-acyl-sn-glycerol-3-phosphate acyltransferase: UP12_04880.
  sn-Glycerol 1-phosphate => Heptaprenylglyceryl phosphate. sn-Glycerol 1-phosphate + all-trans-Heptaprenyl diphosphate <=> Heptaprenylglyceryl phosphate + Diphosphate (R12699, EC 2.5.1.-). Catalysed by heptaprenylglyceryl phosphate synthase: UP12_03465.
  Heptaprenylglycerol => Diacetylheptaprenylglycerol. Heptaprenylglycerol + 2 Acetyl-CoA <=> Diacetylheptaprenylglycerol + 2 CoA (R12701, EC 2.3.1.-). Catalysed by heptaprenylglycerol acetyltransferase: UP12_16305.
  sn-Glycerol 3-phosphate <=> Glycerone phosphate. sn-Glycerol 3-phosphate + NADP+ <=> Glycerone phosphate + NADPH + H+ (R00844, EC 1.1.1.94). Catalysed by glycerol-3-phosphate dehydrogenase (NAD(P)+): gpsA.
  sn-Glycerol 3-phosphate <=> Glycerone phosphate. sn-Glycerol 3-phosphate + FAD <=> Glycerone phosphate + FADH2 (R00848, EC 1.1.5.3). Catalysed by glycerol-3-phosphate dehydrogenase: UP12_04800.
  sn-Glycerol 3-phosphate => CDP-glycerol. CTP + sn-Glycerol 3-phosphate <=> Diphosphate + CDP-glycerol (R00856, EC 2.7.7.39). Catalysed by glycerol-3-phosphate cytidylyltransferase: UP12_16730.
  sn-Glycerol 3-phosphate => 1-Acyl-sn-glycerol 3-phosphate. Acyl phosphate + sn-Glycerol 3-phosphate <=> 1-Acyl-sn-glycerol 3-phosphate + Orthophosphate (R12241, EC 2.3.1.275). Catalysed by acyl phosphate:glycerol-3-phosphate acyltransferase: UP12_08785.
  sn-Glycero-3-phosphoethanolamine => Ethanolamine + sn-Glycerol 3-phosphate. sn-Glycero-3-phosphoethanolamine + H2O <=> Ethanolamine + sn-Glycerol 3-phosphate (R01470, EC 3.1.4.46). Catalysed by glycerophosphoryl diester phosphodiesterase: UP12_01225, UP12_10925.
  CDP-diacylglycerol => Phosphatidylglycerophosphate. CDP-diacylglycerol + sn-Glycerol 3-phosphate <=> CMP + Phosphatidylglycerophosphate (R01801, EC 2.7.8.5). Catalysed by CDP-diacylglycerol---glycerol-3-phosphate 3-phosphatidyltransferase: UP12_08285.
  Phosphatidylglycerol => Cardiolipin. 2 Phosphatidylglycerol <=> Cardiolipin + Glycerol (R07390, EC 2.7.8.-). Catalysed by cardiolipin synthase A/B: UP12_05740, UP12_17405, UP12_17430.
  Phosphatidylglycerol => Cardiolipin. Phosphatidylglycerol + Phosphatidylethanolamine <=> Cardiolipin + Ethanolamine (R11062, EC 2.7.8.-). Catalysed by cardiolipin synthase C: UP12_09085.

Other genes on the map:
  UP12_13725: phospholipase [K01048; EC 3.1.1.5]

The pathway described above: Glycerophospholipid metabolism - Bacillus pumilus SH-B9
KEGG pathway bpus00564
Class: Metabolism > Lipid metabolism
